BU (cumbof/muODE): formaldehyde oxidation VII (THF pathway)
Organism: an organism or community that the file does not name
4 reactions and 2 genes.

- H2O + 10-Formyltetrahydrofolate -> H+ + Formate + Tetrahydrofolate in the cytosol. 10-Formyltetrahydrofolate amidohydrolase (EC 3.5.1.10), encoded by CP102263_1_3351.
- Tetrahydrofolate + Formaldehyde -> H2O + 5-10-Methylenetetrahydrofolate in the cytosol. formaldehyde thf binding, no gene assigned.
- NADP + 5-10-Methylenetetrahydrofolate <-> NADPH + 5-10-Methenyltetrahydrofolate in the cytosol. 5,10-methylenetetrahydrofolate:NADP+ oxidoreductase (EC 1.5.1.5), encoded by CP102263_1_3412.
- H2O + 5-10-Methenyltetrahydrofolate <-> H+ + 10-Formyltetrahydrofolate in the cytosol. 5,10-Methenyltetrahydrofolate 5-hydrolase(decyclizing) (EC 3.5.4.9), encoded by CP102263_1_3412.

Genes: CP102263_1_3351, CP102263_1_3412